AGORA2 Lachnoanaerobaculum saburreum DSM 3986: Unassigned
Organism: Lachnoanaerobaculum saburreum DSM 3986
4 reactions and 4 genes.
Reactions are grouped by the subsystem they have in other AGORA2 strains.

1. Oxaloacetate Decarboxylase (OAADC), EC 1.1.1.38, 1.1.1.40, 4.1.1.-, 4.1.1.3
   H+ + Oxaloacetate → CO2 + Pyruvate  (cytoplasm)
   Genes: HMPREF0381_RS09140 or HMPREF0381_RS09145

2. ATP:(R)-Glycerate 3-Phosphotransferase Ec:2.7.1.31 (r0339)
   ATP + D-glycerate → 3-Phospho-D-glycerate + ADP + H+  (cytoplasm)
   Genes: HMPREF0381_RS06145

3. Isocitrate:NADP+ Oxidoreductase (Decarboxylating) Ec:1.1.1.42 (r0422)
   Isocitrate + NADP+ ⇌ oxalatosuccinate(3-) + H+ + NADPH  (cytoplasm)
   Genes: HMPREF0381_RS09905

4. Oxalosuccinate:NADP+ Oxidoreductase (Decarboxylating) Ec:1.1.1.42 (r0082)
   oxalatosuccinate(3-) + H+ → 2-Oxoglutarate + CO2  (cytoplasm)
   Genes: HMPREF0381_RS09905

Genes: HMPREF0381_RS09140, HMPREF0381_RS09145, HMPREF0381_RS09905, HMPREF0381_RS06145